A KEGG organism pathway
Organism: Rhodococcus sp. PD04 (Prokaryotes > Bacteria > Actinomycetota > Rhodococcus)
The steps and any description are KEGG's general ones. This genome's genes are matched to them by orthology.
Only part of this genome's gene assignments is listed here.

Reactions:
* Formaldehyde => Formate. 2 Formaldehyde + H2O <=> Formate + Methanol (R00614, EC 1.2.98.1). Catalysed by formaldehyde dismutase / methanol dehydrogenase: mdo (U9J23_17530).
* Chloroacetaldehyde => Chloroacetic acid. Chloroacetaldehyde + NAD+ + H2O <=> Chloroacetic acid + NADH + H+ (R05286, EC 1.2.1.3). Catalysed by aldehyde dehydrogenase (NAD+): U9J23_03940, U9J23_06340, U9J23_08050, U9J23_11820, U9J23_20595, U9J23_21120, U9J23_22895, U9J23_24630, U9J23_25890.
* Chloroacetic acid => Glycolate. Chloroacetic acid + H2O <=> Glycolate + Hydrochloric acid (R05287, EC 3.8.1.2, 3.8.1.3). Catalysed by 2-haloacid dehalogenase: U9J23_19235; haloacetate dehalogenase: U9J23_12330.
* trans-3-Chloro-2-propene-1-ol => trans-3-Chloroallyl aldehyde. trans-3-Chloro-2-propene-1-ol + NAD+ <=> trans-3-Chloroallyl aldehyde + NADH + H+ (R05233, EC 1.1.1.1). Catalysed by S-(hydroxymethyl)glutathione dehydrogenase / alcohol dehydrogenase: U9J23_14930; alcohol dehydrogenase, propanol-preferring: U9J23_20185, U9J23_21405, U9J23_24495.
* trans-3-Chloroallyl aldehyde => trans-3-Chloroacrylic acid. trans-3-Chloroallyl aldehyde + H2O <=> trans-3-Chloroacrylic acid + 2 H+ (R05237, EC 1.2.1.3). Catalysed by aldehyde dehydrogenase (NAD+): U9J23_03940, U9J23_06340, U9J23_08050, U9J23_11820, U9J23_20595, U9J23_21120, U9J23_22895, U9J23_24630, U9J23_25890.
* cis-3-Chloro-2-propene-1-ol => cis-3-Chloroallyl aldehyde. cis-3-Chloro-2-propene-1-ol + NAD+ <=> cis-3-Chloroallyl aldehyde + NADH + H+ (R05234, EC 1.1.1.1). Catalysed by S-(hydroxymethyl)glutathione dehydrogenase / alcohol dehydrogenase: U9J23_14930; alcohol dehydrogenase, propanol-preferring: U9J23_20185, U9J23_21405, U9J23_24495.
* cis-3-Chloroallyl aldehyde => cis-3-Chloroacrylic acid. cis-3-Chloroallyl aldehyde + H2O <=> cis-3-Chloroacrylic acid + 2 H+ (R05238, EC 1.2.1.3). Catalysed by aldehyde dehydrogenase (NAD+): U9J23_03940, U9J23_06340, U9J23_08050, U9J23_11820, U9J23_20595, U9J23_21120, U9J23_22895, U9J23_24630, U9J23_25890.

Name of this pathway: Chloroalkane and chloroalkene degradation - Rhodococcus sp. PD04
KEGG pathway rhpd00625
Class: Metabolism > Xenobiotics biodegradation and metabolism
